Cardiolipin Biosynthesis CL(16:0/14:0/18:4(6Z,9Z,12Z,15Z)/20:4(5Z,8Z,11Z,14Z)) (SMP0280111)

Organism: Mus musculus
Category: Metabolite Pathway / Metabolic

Description:
Cardiolipin (CL) is an important component of the inner mitochondrial membrane where it constitutes about 20% of the total lipid composition. It is essential for the optimal function of numerous enzymes that are involved in mitochondrial energy metabolism (Wikipedia). Cardiolipin biosynthesis occurs mainly in the mitochondria, but there also exists an alternative synthesis route for CDP-diacylglycerol that takes place in the endoplasmic reticulum. This second route may supplement this pathway. All membrane-localized enzymes are coloured dark green in the image. First, dihydroxyacetone phosphate (or glycerone phosphate) from glycolysis is used by the cytosolic enzyme glycerol-3-phosphate dehydrogenase [NAD(+)] to synthesize sn-glycerol 3-phosphate. Second, the mitochondrial outer membrane enzyme glycerol-3-phosphate acyltransferase esterifies an acyl-group to the sn-1 position of sn-glycerol 3-phosphate to form 1-acyl-sn-glycerol 3-phosphate (lysophosphatidic acid or LPA). Third, the enzyme 1-acyl-sn-glycerol-3-phosphate acyltransferase converts LPA into phosphatidic acid (PA or 1,2-diacyl-sn-glycerol 3-phosphate) by esterifying an acyl-group to the sn-2 position of the glycerol backbone. PA is then transferred to the inner mitochondrial membrane to continue cardiolipin synthesis. Fourth, magnesium-dependent phosphatidate cytidylyltransferase catalyzes the conversion of PA into CDP-diacylglycerol. Fifth, CDP-diacylglycerol--glycerol-3-phosphate 3-phosphatidyltransferase synthesizes phosphatidylglycerophosphate (PGP). Sixth, phosphatidylglycerophosphatase and protein-tyrosine phosphatase dephosphorylates PGP to form phosphatidylglycerol (PG). Last, cardiolipin synthase catalyzes the synthesis of cardiolipin by transferring a phosphatidyl group from a second CDP-diacylglycerol to PG. It requires a divalent metal cation cofactor.

Reactions among these elements:
1. Dihydroxyacetone phosphate + NADH => Glycerol 3-phosphate + NAD; catalyst: Glycerol-3-phosphate dehydrogenase [NAD(+)], cytoplasmic (Gpd1)

Proteins:
Glycerol-3-phosphate dehydrogenase [NAD(+)], cytoplasmic (Gpd1, P13707); Glycerol-3-phosphate dehydrogenase [NAD(+)], cytoplasmic (Gpd1, Q5DTS5); 1-Acyl-sn-glycerol-3-phosphate acyltransferase epsilon (Agpat5, Q9D1E8); 1-acyl-sn-glycerol-3-phosphate acyltransferase epsilon (Agpat5, Q8CGN6); Phosphatidate cytidylyltransferase 2 (Cds2, Q99L43); Phosphatidate cytidylyltransferase 2 (Cds2, Q6NSU1); CDP-diacylglycerol--glycerol-3-phosphate 3-phosphatidyltransferase, mitochondrial (Pgs1, Q8BHF7); CDP-diacylglycerol--glycerol-3-phosphate 3-phosphatidyltransferase, mitochondrial (Pgs1, Q8R4R7); Phosphatidylglycerophosphatase and protein-tyrosine phosphatase 1 (Ptpmt1, Q66GT5); Phosphatidylglycerophosphatase and protein-tyrosine phosphatase 1 (Ptpmt1, Q9D622); Glycerol-3-phosphate acyltransferase; Cardiolipin synthase

Genes in the diagram:
Gpam, Crls1

Metabolites:
CDP-DG(16:0/14:0); Coenzyme A; Cytidine monophosphate; Cytidine triphosphate; Dihydroxyacetone phosphate; Glycerol 3-phosphate; Hydrogen Ion; LysoPA(16:0/0:0); NAD; NADH; PA(16:0/14:0); PG(16:0/16:0); PGP(16:0/14:0); Phosphate; Pyrophosphate; Tetradecanoyl-CoA ; Water

References:
PMID 3027100, PMID 3755721, PMID 3015943, PMID 1721057, PMID 16682971, PMID 16141072